Nitrogen cycle - Acinetobacter equi
KEGG pathway aei01310
Organism: Acinetobacter equi (Prokaryotes > Bacteria > other Gammaproteobacteria > Acinetobacter)
Derived from the reference map by orthology, which does not show that the pathway is active here.
Only part of this genome's gene assignments is listed here.
Class: Pathway map

This map is essentially the same as map00910 Nitrogen metabolism, but an emphasis here is how chemical compounds are transformed as a biogeochemical cycle and how different microorganisms are involved in specific transformation processes represented by KEGG module M numbers. They include: nitrogen fixation of converting atmospheric nitrogen to ammonia by diazotrophs, such as Rhizobium and Klebsiella, nitrification or oxidation of ammonia to nitrite and nitrate by denitrifying bacteria, such as Nitrosospira, denitrification or reduction of nitrate ultimately to molecular nitrogen by denitrifying bacteria, such as Pseudomonas, dissimilatory nitrate reduction from nitrate to ammonia by many bacteria including Enterobacteria, and annamox or anaerobic ammonium oxidation for conversion of nitrite and ammonium ion directly to molecular nitrogen by certain Planctomycetota. In the nitrogen cycle, eukaryotes are involved only in the energy-consuming assimilatory nitrate reduction. More details of organism groups responsible for each transformation step can be viewed from Taxonomy mapping.

Dissimilatory nitrate reduction, nitrate => ammonia (module M00530, partly present):
(1) Nitrate => Nitrite. Nitrite + Acceptor + H2O <=> Nitrate + Reduced acceptor (R00798, EC 1.7.99.-). Catalysed by nitrate reductase / nitrite oxidoreductase, alpha subunit: narZ (AOY20_09495); nitrate reductase / nitrite oxidoreductase, beta subunit: narH (AOY20_09490); nitrate reductase gamma subunit: AOY20_09480. Alternatively: Nitrate + Hydroquinone <=> Nitrite + Quinone + H2O (R09497, EC 1.7.5.1). Catalysed by nitrate reductase / nitrite oxidoreductase, alpha subunit: narZ; nitrate reductase / nitrite oxidoreductase, beta subunit: narH; nitrate reductase gamma subunit: AOY20_09480.
(2) Nitrite => Ammonia. Reaction R00787 or R05712.
